# Biosynthesis of nucleotide sugars - Marivirga harenae
KEGG pathway mhaa01250
Organism: Marivirga harenae (Prokaryotes > Bacteria > Bacteroidota > Marivirga)
The steps and any description are KEGG's general ones. This genome's genes are matched to them by orthology.
Class: Pathway map

## ADP-LDmanHep biosynthesis, sedoheptulose-7P => ADP-LDmanHep (module M00064, complete in this genome)
1. Sedoheptulose 7-phosphate <=> D-glycero-beta-D-manno-Heptose 7-phosphate (R05645, EC 5.3.1.28). Catalysed by D-sedoheptulose 7-phosphate isomerase: lpcA (Q3Y49_04515).
2. D-glycero-beta-D-manno-Heptose 7-phosphate => D-glycero-beta-D-manno-Heptose 1,7-bisphosphate. ATP + D-glycero-beta-D-manno-Heptose 7-phosphate <=> ADP + D-glycero-beta-D-manno-Heptose 1,7-bisphosphate (R05646, EC 2.7.1.167). Catalysed by D-glycero-beta-D-manno-heptose-7-phosphate kinase: Q3Y49_07670.
3. D-glycero-beta-D-manno-Heptose 1,7-bisphosphate => D-glycero-beta-D-manno-Heptose 1-phosphate. D-glycero-beta-D-manno-Heptose 1,7-bisphosphate + H2O <=> D-glycero-beta-D-manno-Heptose 1-phosphate + Orthophosphate (R05647, EC 3.1.3.82). Catalysed by D-glycero-D-manno-heptose 1,7-bisphosphate phosphatase: Q3Y49_11895.
4. D-glycero-beta-D-manno-Heptose 1-phosphate => ADP-D-glycero-beta-D-manno-heptose. ATP + D-glycero-beta-D-manno-Heptose 1-phosphate <=> Diphosphate + ADP-D-glycero-beta-D-manno-heptose (R05644, EC 2.7.7.70). Catalysed by D-glycero-beta-D-manno-heptose 1-phosphate adenylyltransferase: rfaE2 (Q3Y49_03710).
5. ADP-D-glycero-beta-D-manno-heptose <=> ADP-L-glycero-beta-D-manno-heptose (R05176, EC 5.1.3.20). Catalysed by ADP-L-glycero-D-manno-heptose 6-epimerase: rfaD (Q3Y49_11365).

## CMP-KDO biosynthesis, ribulose-5P => CMP-KDO (module M00063, complete in this genome)
1. D-Ribulose 5-phosphate => D-Arabinose 5-phosphate. D-Arabinose 5-phosphate <=> D-Ribulose 5-phosphate (R01530, EC 5.3.1.13). Catalysed by arabinose-5-phosphate isomerase: Q3Y49_12985.
2. D-Arabinose 5-phosphate => 3-Deoxy-D-manno-octulosonate 8-phosphate. 3-Deoxy-D-manno-octulosonate 8-phosphate + Orthophosphate <=> Phosphoenolpyruvate + D-Arabinose 5-phosphate + H2O (R03254, EC 2.5.1.55). Catalysed by 2-dehydro-3-deoxyphosphooctonate aldolase (KDO 8-P synthase): kdsA (Q3Y49_12980).
3. 3-Deoxy-D-manno-octulosonate 8-phosphate => 3-Deoxy-D-manno-octulosonate. 3-Deoxy-D-manno-octulosonate 8-phosphate + H2O <=> 3-Deoxy-D-manno-octulosonate + Orthophosphate (R03350, EC 3.1.3.45). Catalysed by 3-deoxy-D-manno-octulosonate 8-phosphate phosphatase (KDO 8-P phosphatase): Q3Y49_17990.
4. 3-Deoxy-D-manno-octulosonate => CMP-3-deoxy-D-manno-octulosonate. CTP + 3-Deoxy-D-manno-octulosonate <=> Diphosphate + CMP-3-deoxy-D-manno-octulosonate (R03351, EC 2.7.7.38). Catalysed by 3-deoxy-manno-octulosonate cytidylyltransferase (CMP-KDO synthetase): kdsB (Q3Y49_10720), Q3Y49_14260.

## dTDP-L-Rha biosynthesis, Glc-1P => dTDP-L-Rha (module M00793, complete in this genome)
1. D-Glucose 1-phosphate => dTDP-glucose. dTTP + D-Glucose 1-phosphate <=> Diphosphate + dTDP-glucose (R02328, EC 2.7.7.24). Catalysed by glucose-1-phosphate thymidylyltransferase: rfbA (Q3Y49_04310), Q3Y49_09660.
2. dTDP-glucose => dTDP-4-oxo-6-deoxy-D-glucose. dTDP-glucose <=> dTDP-4-oxo-6-deoxy-D-glucose + H2O (R06513, EC 4.2.1.46). Catalysed by dTDP-glucose 4,6-dehydratase: rfbB (Q3Y49_04305), Q3Y49_10945.
3. dTDP-4-oxo-6-deoxy-D-glucose <=> dTDP-4-dehydro-beta-L-rhamnose (R06514, EC 5.1.3.13). Catalysed by dTDP-4-dehydrorhamnose 3,5-epimerase: rfbC (Q3Y49_04295).
4. dTDP-4-dehydro-beta-L-rhamnose => dTDP-L-rhamnose. dTDP-L-rhamnose + NADP+ <=> dTDP-4-dehydro-beta-L-rhamnose + NADPH + H+ (R02777, EC 1.1.1.133). Catalysed by dTDP-4-dehydrorhamnose reductase: Q3Y49_04615.

## UDP-GalNAcA biosynthesis, UDP-GlcNAc => UDP-GalNAcA (module M01036, complete in this genome)
1. UDP-N-acetyl-alpha-D-glucosamine => UDP-N-acetyl-2-amino-2-deoxy-D-glucuronate. UDP-N-acetyl-alpha-D-glucosamine + 2 NAD+ + H2O <=> UDP-N-acetyl-2-amino-2-deoxy-D-glucuronate + 2 NADH + 2 H+ (R00421, EC 1.1.1.136). Catalysed by UDP-N-acetyl-D-glucosamine/UDP-N-acetyl-D-galactosamine dehydrogenase: tviB (Q3Y49_04775).
2. UDP-N-acetyl-2-amino-2-deoxy-D-glucuronate <=> UDP-N-acetyl-D-galactosaminuronic acid (R08706, EC 5.1.3.45). Catalysed by UDP-N-acetylglucosamine/UDP-N-acetyl-alpha-D-glucosaminouronate 4-epimerase: Q3Y49_02040.
3. From the substrate of step 1: UDP-N-acetyl-alpha-D-glucosamine <=> UDP-N-acetyl-D-galactosamine (R00418, EC 5.1.3.7). Catalysed by UDP-N-acetylglucosamine/UDP-N-acetyl-alpha-D-glucosaminouronate 4-epimerase: Q3Y49_02040.
4. UDP-N-acetyl-D-galactosamine => UDP-N-acetyl-D-galactosaminuronic acid. UDP-N-acetyl-D-galactosamine + 2 NAD+ + H2O <=> UDP-N-acetyl-D-galactosaminuronic acid + 2 NADH + 2 H+ (R06894, EC 1.1.1.-). Catalysed by UDP-N-acetyl-D-glucosamine/UDP-N-acetyl-D-galactosamine dehydrogenase: tviB.

## GDP-Man biosynthesis, Fru-6P => GDP-Man (module M01000, complete in this genome)
1. D-Fructose 6-phosphate <=> D-Mannose 6-phosphate. D-Mannose 6-phosphate <=> D-Fructose 6-phosphate (R00772, EC 5.3.1.8). Catalysed by mannose-6-phosphate isomerase: Q3Y49_14490; glucose/mannose-6-phosphate isomerase: Q3Y49_12820.
2. D-Mannose 6-phosphate <=> D-Mannose 1-phosphate (R01818, EC 5.4.2.8). Catalysed by phosphomannomutase: glmM (Q3Y49_04405).
3. D-Mannose 1-phosphate => GDP-mannose. GTP + D-Mannose 1-phosphate <=> Diphosphate + GDP-mannose (R00885, EC 2.7.7.13). Catalysed by mannose-1-phosphate guanylyltransferase: Q3Y49_09765.

## UDP-GlcA/GalA biosynthesis, UDP-Glc => UDP-GlcA => UDP-GalA (module M00999, complete in this genome)
1. UDP-glucose => UDP-glucuronate. UDP-glucose + H2O + 2 NAD+ <=> UDP-glucuronate + 2 NADH + 2 H+ (R00286, EC 1.1.1.22). Catalysed by UDPglucose 6-dehydrogenase: Q3Y49_10940.
2. UDP-glucuronate <=> UDP-D-galacturonate (R01385, EC 5.1.3.6). Catalysed by UDP-glucuronate 4-epimerase: Q3Y49_14195.

## UDP-MurNAc biosynthesis, Fru-6P => UDP-MurNAc (module M00995, partly present)
1. D-Fructose 6-phosphate => D-Glucosamine 6-phosphate. L-Glutamine + D-Fructose 6-phosphate <=> L-Glutamate + D-Glucosamine 6-phosphate (R00768, EC 2.6.1.16). Catalysed by glutamine---fructose-6-phosphate transaminase (isomerizing): glmS (Q3Y49_03680).
2. D-Glucosamine 6-phosphate => alpha-D-Glucosamine 1-phosphate. Reaction R02060. No gene is listed for this step.
3. alpha-D-Glucosamine 1-phosphate => N-Acetyl-alpha-D-glucosamine 1-phosphate. Reaction R05332. No gene is listed for this step.
4. N-Acetyl-alpha-D-glucosamine 1-phosphate => UDP-N-acetyl-alpha-D-glucosamine. Reaction R00416. No gene is listed for this step.
5. UDP-N-acetyl-alpha-D-glucosamine => UDP-N-acetyl-3-(1-carboxyvinyl)-D-glucosamine. Phosphoenolpyruvate + UDP-N-acetyl-alpha-D-glucosamine <=> UDP-N-acetyl-3-(1-carboxyvinyl)-D-glucosamine + Orthophosphate (R00660, EC 2.5.1.7). Catalysed by UDP-N-acetylglucosamine 1-carboxyvinyltransferase: murA (Q3Y49_13830).
6. UDP-N-acetyl-3-(1-carboxyvinyl)-D-glucosamine => UDP-N-acetylmuramate. UDP-N-acetylmuramate + NAD+ <=> UDP-N-acetyl-3-(1-carboxyvinyl)-D-glucosamine + NADH + H+ (R03191, EC 1.3.1.98). Catalysed by UDP-N-acetylmuramate dehydrogenase: murB (Q3Y49_12580). Alternatively: UDP-N-acetylmuramate + NADP+ <=> UDP-N-acetyl-3-(1-carboxyvinyl)-D-glucosamine + NADPH + H+ (R03192, EC 1.3.1.98). Catalysed by UDP-N-acetylmuramate dehydrogenase: murB.

## UDP-Glc biosynthesis, Glc => UDP-Glc (module M00549, partly present)
1. alpha-D-Glucose => alpha-D-Glucose 6-phosphate. ATP + alpha-D-Glucose <=> ADP + alpha-D-Glucose 6-phosphate (R01786, EC 2.7.1.2). Catalysed by glucokinase: Q3Y49_08520. Alternatively: Polyphosphate + alpha-D-Glucose <=> Polyphosphate + alpha-D-Glucose 6-phosphate (R02189, EC 2.7.1.63). Catalysed by polyphosphate glucokinase: Q3Y49_01730.
2. alpha-D-Glucose 6-phosphate => D-Glucose 1-phosphate. D-Glucose 1-phosphate <=> alpha-D-Glucose 6-phosphate (R00959, EC 5.4.2.2). Catalysed by phosphoglucomutase: Q3Y49_16175.
3. D-Glucose 1-phosphate => UDP-glucose. Reaction R00289. No gene is listed for this step.

## GDP-DDmanHep biosynthesis, sedoheptulose-7P => GDP-DDmanHep (module M01028, partly present)
1. Sedoheptulose 7-phosphate <=> D-glycero-alpha-D-manno-Heptose 7-phosphate (R09769, EC 5.3.1.28). Catalysed by D-sedoheptulose 7-phosphate isomerase: lpcA.
2. D-glycero-alpha-D-manno-Heptose 7-phosphate => D-glycero-alpha-D-manno-Heptose 1,7-bisphosphate. Reaction R09770. No gene is listed for this step.
3. D-glycero-alpha-D-manno-Heptose 1,7-bisphosphate => D-glycero-alpha-D-manno-Heptose 1-phosphate. D-glycero-alpha-D-manno-Heptose 1,7-bisphosphate + H2O <=> D-glycero-alpha-D-manno-Heptose 1-phosphate + Orthophosphate (R09771, EC 3.1.3.83). Catalysed by D-glycero-D-manno-heptose 1,7-bisphosphate phosphatase: Q3Y49_11895.
4. D-glycero-alpha-D-manno-Heptose 1-phosphate => GDP-D-glycero-alpha-D-manno-heptose. Reaction R09772. No gene is listed for this step.

## CMP-Leg5Ac7Ac biosynthesis, UDP-BacNAc4NAc => CMP-Leg5Ac7Ac (module M01011, partly present)
1. UDP-N,N'-diacetylbacillosamine => 2,4-Diacetamido-2,4,6-trideoxy-D-mannopyranose. Reaction R10187. No gene is listed for this step.
2. 2,4-Diacetamido-2,4,6-trideoxy-D-mannopyranose => N,N'-Diacetyllegionaminate. 2,4-Diacetamido-2,4,6-trideoxy-D-mannopyranose + Phosphoenolpyruvate + H2O <=> N,N'-Diacetyllegionaminate + Orthophosphate (R10304, EC 2.5.1.101). Catalysed by N,N'-diacetyllegionaminate synthase: Q3Y49_12135, neuB (Q3Y49_14225).
3. N,N'-Diacetyllegionaminate => CMP-N,N'-diacetyllegionaminate. CTP + N,N'-Diacetyllegionaminate <=> CMP-N,N'-diacetyllegionaminate + Diphosphate (R10182, EC 2.7.7.82). Catalysed by CMP-N,N'-diacetyllegionaminic acid synthase: Q3Y49_14240.

## Further reactions
UDP-N-acetyl-alpha-D-glucosamine => UDP-2-acetamido-2,6-dideoxy-beta-L-arabino-hexos-4-ulose. UDP-N-acetyl-alpha-D-glucosamine <=> UDP-2-acetamido-2,6-dideoxy-beta-L-arabino-hexos-4-ulose + H2O (R09697, EC 4.2.1.115). Catalysed by UDP-N-acetylglucosamine 4,6-dehydratase: Q3Y49_04770.
UDP-2,4-diacetamido-2,4,6-trideoxy-beta-L-idose <=> UDP-2,4-diacetamido-2,4,6-trideoxy-beta-L-gulose (R12563, EC 5.1.3.-). Catalysed by UDP-2,4-diacetamido-2,4,6-trideoxy-beta-L-idose 2-epimerase: neuC (Q3Y49_14230).
1,6-Anhydro-N-acetyl-beta-muramate => N-Acetylmuramic acid 6-phosphate. ATP + 1,6-Anhydro-N-acetyl-beta-muramate + H2O <=> ADP + N-Acetylmuramic acid 6-phosphate (R12755, EC 2.7.1.170). Catalysed by anhydro-N-acetylmuramic acid kinase: Q3Y49_07035.
UDP-glucose <=> UDP-alpha-D-galactose (R00291, EC 5.1.3.2). Catalysed by UDP-glucose 4-epimerase: galE (Q3Y49_06290), galE (Q3Y49_10950), Q3Y49_16930.
alpha-D-Glucose 6-phosphate <=> D-Fructose 6-phosphate (R13199, EC 5.3.1.9). Catalysed by glucose-6-phosphate isomerase: pgi (Q3Y49_11445); glucose/mannose-6-phosphate isomerase: Q3Y49_12820.
D-Fructose => D-Fructose 6-phosphate. ATP + D-Fructose <=> ADP + D-Fructose 6-phosphate (R00760, EC 2.7.1.4). Catalysed by fructokinase: Q3Y49_15230.

## Modules complete in this genome
CMP-KDO biosynthesis, ribulose-5P => CMP-KDO (M00063)
ADP-LDmanHep biosynthesis, sedoheptulose-7P => ADP-LDmanHep (M00064)
dTDP-L-Rha biosynthesis, Glc-1P => dTDP-L-Rha (M00793)
UDP-GalNAcA biosynthesis, UDP-GlcNAc => UDP-GalNAcA (M01036)
UDP-GlcA/GalA biosynthesis, UDP-Glc => UDP-GlcA => UDP-GalA (M00999)
GDP-Man biosynthesis, Fru-6P => GDP-Man (M01000)
